De Novo Triacylglycerol Biosynthesis TG(i-22:0/22:0/i-17:0) (SMP0041921, PW042825)

Organism: Homo sapiens
Category: Metabolite Pathway / Metabolic

Description
A triglyceride (TG, triacylglycerol, TAG, or triacylglyceride) is an ester derived from glycerol and three fatty acids. Triglycerides are the main constituents of body fat in humans and other animals, as well as vegetable fat. They are also present in the blood to enable the bidirectional transference of adipose fat and blood glucose from the liver, and are a major component of human skin oils. (Wikipedia) De novo biosynthesis of triglycerides is also known as the phosphatidic acid pathway, and it is mainly associated with the liver and adipose tissue. All membrane-localized enzymes are coloured dark green in the image. First, dihydroxyacetone phosphate (or glycerone phosphate) from glycolysis is used by the cytosolic enzyme glycerol-3-phosphate dehydrogenase [NAD(+)] to synthesize sn-glycerol 3-phosphate. Second, the mitochondrial outer membrane enzyme glycerol-3-phosphate acyltransferase esterifies an acyl-group to the sn-1 position of sn-glycerol 3-phosphate to form 1-acyl-sn-glycerol 3-phosphate (lysophosphatidic acid or LPA). The next three steps are localized to the endoplasmic reticulum membrane. The enzyme 1-acyl-sn-glycerol-3-phosphate acyltransferase converts LPA into phosphatidic acid (1,2-diacyl-sn-glycerol 3-phosphate) by esterifying an acyl-group to the sn-2 position of the glycerol backbone. Next, magnesium-dependent phosphatidate phosphatase catalyzes the conversion of phosphatidic acid into diacylglycerol. Last, the enzyme diacylglycerol O-acyltransferase synthesizes triacylglycerol from diacylglycerol and a fatty acyl-CoA.

Proteins
Glycerol-3-phosphate acyltransferase 1, mitochondrial (GPAM, Q9HCL2); Glycerol-3-phosphate dehydrogenase [NAD(+)], cytoplasmic (GPD1, P21695); 1-acyl-sn-glycerol-3-phosphate acyltransferase alpha (AGPAT1, Q99943); Diacylglycerol O-acyltransferase 1 (DGAT1, O75907); Phosphatidate phosphatase LPIN1 (LPIN1, Q14693)

Metabolites
Coenzyme A; DG(i-22:0/22:0/0:0); Dihydroxyacetone phosphate; Docosanoyl-CoA; Glycerol 3-phosphate; Hydrogen Ion; Isodocosanoyl-CoA; Isoheptadecanoyl-CoA; LPA(i-22:0/0:0); NAD; NADH; PA(i-22:0/22:0); Phosphate; TG(i-22:0/22:0/i-17:0); Water

Steps
1. NADH + Dihydroxyacetone phosphate + Hydrogen Ion => NAD + Glycerol 3-phosphate; catalyst: Glycerol-3-phosphate dehydrogenase [NAD(+)], cytoplasmic (GPD1)
2. Isodocosanoyl-CoA + Glycerol 3-phosphate => Coenzyme A + LPA(i-22:0/0:0); catalyst: Glycerol-3-phosphate acyltransferase 1, mitochondrial (GPAM)
3. LPA(i-22:0/0:0) + Docosanoyl-CoA => Coenzyme A + PA(i-22:0/22:0); catalyst: 1-acyl-sn-glycerol-3-phosphate acyltransferase alpha (AGPAT1)
4. PA(i-22:0/22:0) + Water => Phosphate + DG(i-22:0/22:0/0:0); catalyst: Phosphatidate phosphatase LPIN1 (LPIN1)
5. Isoheptadecanoyl-CoA + DG(i-22:0/22:0/0:0) => Coenzyme A + TG(i-22:0/22:0/i-17:0); catalyst: Diacylglycerol O-acyltransferase 1 (DGAT1)

Linked pathways
Glycolysis via Dihydroxyacetone phosphate

References
PMID 18238778, PMID 21873652, PMID 16214399, PMID 8944226, PMID 24549054, PMID 7772607, PMID 14702039, PMID 17974005